Bacillus_subtilis_subsp._subtilis_str._168_SEED_model (yw595/SEED): Pyrimidine metabolism
Organism: Bacillus subtilis subsp. subtilis str. 168
51 reactions and 34 genes.
The model file names no subsystems; reactions are grouped by the subsystem or pathway that their identifiers have in BiGG, VMH, KEGG or MetaCyc, so a group may be only a fragment of its pathway.

1. Carbon-dioxide:L-glutamine amido-ligase (ADP-forming,, EC 6.3.5.5
   H2O + 2 ATP + L-Glutamine + H2CO3 -> 2 ADP + Phosphate + L-Glutamate + H+ + Carbamoylphosphate  (cytosol)
   Genes: (peg.1124 and BG10196) or (peg.1554 and peg.1553)

2. Carbamoyl-phosphate:L-aspartate carbamoyltransferase, EC 2.1.3.2
   L-Aspartate + Carbamoylphosphate -> Phosphate + 2 H+ + N-Carbamoyl-L-aspartate  (cytosol)
   Genes: peg.1551

3. (S)-Dihydroorotate amidohydrolase, EC 3.5.2.3
   H2O + S-Dihydroorotate <-> H+ + N-Carbamoyl-L-aspartate  (cytosol)
   Genes: peg.1552

4. 2',3'-Cyclic UMP 3'-nucleotidohydrolase, EC 3.1.4.16
   H2O + 2',3'-Cyclic UMP -> 3'-UMP  (cytosol)
   Genes: peg.784

5. Uridine 3'-monophosphate phosphohydrolase, EC 3.1.3.6
   H2O + 3'-UMP -> Phosphate + H+ + Uridine  (cytosol)
   Genes: peg.784

6. Uridine:orthophosphate ribosyltransferase, EC 2.4.2.3
   Phosphate + H+ + Uridine <-> Uracil + Ribose 1-phosphate  (cytosol)
   Genes: BG10985

7. deoxyuridine:orthophosphate 2-deoxy-D-ribosyltransferase, EC 2.4.2.1
   Phosphate + H+ + Deoxyuridine <-> Uracil + deoxyribose-1-phosphate  (cytosol)
   Genes: BG10985

8. UMP:pyrophosphate phosphoribosyltransferase, EC 2.4.2.9
   Uracil + PRPP -> PPi + UMP  (cytosol)
   Genes: peg.3696

9. Uridine 5'-monophosphate phosphohydrolase, EC 3.1.3.5
   H2O + UMP -> Phosphate + H+ + Uridine  (cytosol)
   Genes: peg.784

10. ATP:uridine 5'-phosphotransferase, EC 2.7.1.48
   ATP + Uridine <-> ADP + UMP  (cytosol)
   Genes: peg.2736

11. ATP:nucleoside-phosphate phosphotransferase, EC 2.7.4.4
   ATP + UMP <-> ADP + UDP  (cytosol)
   Genes: (BG12675) or (peg.2293)

12. GTP:uridine 5'-phosphotransferase, EC 2.7.1.48
   GTP + Uridine <-> GDP + UMP  (cytosol)
   Genes: peg.2736

13. ITP:uridine 5'-phosphotransferase, EC 2.7.1.48
   ITP + Uridine <-> IDP + UMP  (cytosol)
   Genes: peg.2736

14. ITP:cytidine 5'-phosphotransferase, EC 2.7.1.48
   ITP + Cytidine <-> CMP + IDP  (cytosol)
   Genes: peg.2736

15. Thymidine:orthophosphate deoxyribosyltransferase, EC 2.4.2.2, 2.4.2.4
   Phosphate + H+ + Thymidine <-> Thymine + deoxyribose-1-phosphate  (cytosol)
   Genes: BG10985

16. Cytidine:orthophosphate alpha-D-ribosyltransferase, EC 2.4.2.2
   Phosphate + H+ + Cytidine <-> Cytosine + Ribose 1-phosphate  (cytosol)
   Genes: BG10985

17. 2',3'-Cyclic CMP 3'-nucleotidohydrolase, EC 3.1.4.16
   H2O + 2',3'-Cyclic CMP -> 3'-CMP  (cytosol)
   Genes: peg.784

18. Cytidine 3'-phosphate phosphohydrolase, EC 3.1.3.6
   H2O + 3'-CMP -> Phosphate + H+ + Cytidine  (cytosol)
   Genes: peg.784

19. Cytidine aminohydrolase, EC 3.5.4.5
   H2O + H+ + Cytidine -> NH3 + Uridine  (cytosol)
   Genes: peg.2533

20. ATP:cytidine 5'-phosphotransferase, EC 2.7.1.48
   ATP + Cytidine <-> ADP + CMP  (cytosol)
   Genes: peg.2736

21. GTP:cytidine 5'-phosphotransferase, EC 2.7.1.48
   GTP + Cytidine <-> GDP + CMP  (cytosol)
   Genes: peg.2736

22. ATP:CMP phosphotransferase, EC 2.7.4.14, 2.7.4.25
   ATP + CMP <-> ADP + CDP  (cytosol)
   Genes: peg.2293

23. ATP:nucleoside-diphosphate phosphatransferase, EC 2.7.4.6
   ATP + CDP <-> ADP + CTP  (cytosol)
   Genes: peg.2277

24. UTP:ammonia ligase(ADP-forming), EC 6.3.4.2
   ATP + NH3 + UTP <-> ADP + Phosphate + CTP + 2 H+  (cytosol)
   Genes: peg.3722

25. 2'-Deoxycytidine diphosphate:oxidized-thioredoxin 2'-oxidoreductase, EC 1.17.4.1
   CDP + trdrd -> H2O + dCDP + trdox  (cytosol)
   Genes: peg.1742 and peg.1743 and peg.1741

26. ATP:CMP phosphotransferase, EC 2.7.4.14, 2.7.4.25
   ATP + dCMP <-> ADP + dCDP  (cytosol)
   Genes: peg.2293

27. ATP:nucleoside-diphosphate phosphatransferase, EC 2.7.4.6
   ATP + dCDP <-> ADP + dCTP  (cytosol)
   Genes: peg.2277

28. TRDR, EC 1.8.1.9
   NADPH + H+ + trdox <-> NADP + trdrd  (cytosol)
   Genes: (peg.328) or (peg.3485) or (peg.3217)

29. 2'-Deoxyuridine 5'-diphosphate:oxidized-thioredoxin, EC 1.17.4.1
   UDP + trdrd -> H2O + dUDP + trdox  (cytosol)
   Genes: peg.1742 and peg.1743 and peg.1741

30. ATP:nucleoside-diphosphate phosphatransferase, EC 2.7.4.6
   ATP + dUDP <-> ADP + dUTP  (cytosol)
   Genes: peg.2277

31. dUTP nucleotidohydrolase, EC 3.6.1.23
   H2O + dUTP -> PPi + dUMP  (cytosol)
   Genes: (peg.1770) or (peg.2006)

32. ATP:deoxyuridine 5'-phosphotransferase, EC 2.7.1.21
   ATP + Deoxyuridine <-> ADP + dUMP  (cytosol)
   Genes: peg.3713

33. 5'-nucleotidase (dUMP), EC 3.1.3.5
   H2O + dUMP -> Phosphate + H+ + Deoxyuridine  (cytosol)
   Genes: peg.784

34. 5,10-Methylenetetrahydrofolate:dUMP C-methyltransferase, EC 2.1.1.45
   5-10-Methylenetetrahydrofolate + dUMP -> dTMP + Dihydrofolate  (cytosol)
   Genes: (peg.2188) or (peg.1772)

35. ATP:dTMP phosphotransferase, EC 2.7.4.9
   ATP + dTMP <-> ADP + dTDP  (cytosol)
   Genes: peg.28

36. ATP:nucleoside-diphosphate phosphatransferase, EC 2.7.4.6
   ATP + dTDP <-> ADP + TTP  (cytosol)
   Genes: peg.2277

37. Thymidylate 5'-phosphohydrolase, EC 3.1.3.5
   H2O + dTMP -> Phosphate + H+ + Thymidine  (cytosol)
   Genes: peg.784

38. ATP:thymidine 5'-phosphotransferase, EC 2.7.1.21
   ATP + Thymidine <-> ADP + dTMP  (cytosol)
   Genes: peg.3713

39. ATP:dTMP phosphotransferase, EC 2.7.4.4
   ATP + dUMP <-> ADP + dUDP  (cytosol)
   Genes: unknown gene

40. ATP:dTMP phosphotransferase, EC 2.7.4.4
   ATP + dUMP <-> ADP + dUDP  (cytosol)
   Genes: unknown gene

41. (S)-Dihydroorotate:oxygen oxidoreductase, EC 1.3.3.1
   O2 + S-Dihydroorotate -> H2O2 + Orotate  (cytosol)
   Genes: peg.1556 and peg.1555

42. Orotidine-5'-phosphate:pyrophosphate phosphoribosyltransferase, EC 2.4.2.10
   PRPP + Orotate -> PPi + Orotidylic acid  (cytosol)
   Genes: peg.1558

43. Orotidine-5'-phosphate carboxy-lyase, EC 4.1.1.23
   H+ + Orotidylic acid -> CO2 + UMP  (cytosol)
   Genes: peg.1557

44. 5-Methylcytosine aminohydrolase, EC 3.5.4.1
   H2O + H+ + 5-Methylcytosine -> NH3 + Thymine  (cytosol)
   Genes: peg.18

45. ATP:nucleoside-diphosphate phosphatransferase, EC 2.7.4.6
   ATP + UDP <-> ADP + UTP  (cytosol)
   Genes: peg.2277

46. UTP:ammonia ligase(ADP-forming), EC 6.3.4.2
   H2O + ATP + L-Glutamine + UTP -> ADP + Phosphate + L-Glutamate + CTP + 2 H+  (cytosol)
   Genes: peg.3722

47. Cytidine-5'-monophosphate phosphohydrolase, EC 3.1.3.5
   H2O + CMP -> Phosphate + H+ + Cytidine  (cytosol)
   Genes: peg.784

48. ATP:deoxycitidine 5'-phosphotransferase, EC 2.7.1.74
   ATP + Deoxycytidine <-> ADP + dCMP  (cytosol)
   Genes: peg.14

49. dCMP aminohydrolase, EC 3.5.4.12
   H2O + H+ + dCMP -> NH3 + dUMP  (cytosol)
   Genes: peg.2561

50. 2'-Deoxycytidine 5'-monophosphate phosphohydrolase, EC 3.1.3.5
   H2O + dCMP -> Phosphate + H+ + Deoxycytidine  (cytosol)
   Genes: peg.784

51. Deoxycytidine aminohydrolase, EC 3.5.4.5
   H2O + H+ + Deoxycytidine -> NH3 + Deoxyuridine  (cytosol)
   Genes: peg.2533

Genes: peg.1124, BG10196, peg.1554, peg.1553, peg.328, peg.3485, peg.3217, peg.784, peg.14, peg.1551, peg.3722, peg.2533, peg.2736, peg.2293, peg.2561, peg.1556, peg.1555, peg.1552, peg.28, peg.3713, BG10985, peg.1770, peg.2006, peg.18, peg.2277, peg.1557, peg.1558, peg.1742, peg.1743, peg.1741, peg.2188, peg.1772, peg.3696, BG12675